A KEGG organism pathway
Organism: Chlamydia trachomatis Ia/SotonIa3 (Prokaryotes > Bacteria > Chlamydiota > Chlamydia)
The steps and any description are KEGG's general ones. This genome's genes are matched to them by orthology.

Reaction sequence 1:
Step 1: Acetyl-[acyl-carrier protein] + Malonyl-[acyl-carrier protein] => Acetoacetyl-[acp]. Acetyl-[acyl-carrier protein] + Malonyl-[acyl-carrier protein] <=> Acetoacetyl-[acp] + CO2 + Acyl-carrier protein (R04355, EC 2.3.1.179). Catalysed by 3-oxoacyl-[acyl-carrier-protein] synthase II: SOTONIA3_00826.
Step 2: Acetoacetyl-[acp] <=> (3R)-3-Hydroxybutanoyl-[acyl-carrier protein]. (3R)-3-Hydroxybutanoyl-[acyl-carrier protein] + NADP+ <=> Acetoacetyl-[acp] + NADPH + H+ (R04533, EC 1.1.1.100). Catalysed by 3-oxoacyl-[acyl-carrier protein] reductase: SOTONIA3_00248.
Step 3: (3R)-3-Hydroxybutanoyl-[acyl-carrier protein] <=> But-2-enoyl-[acyl-carrier protein]. (3R)-3-Hydroxybutanoyl-[acyl-carrier protein] <=> But-2-enoyl-[acyl-carrier protein] + H2O (R04428, EC 4.2.1.59). Catalysed by 3-hydroxyacyl-[acyl-carrier-protein] dehydratase: SOTONIA3_00566.
Step 4: But-2-enoyl-[acyl-carrier protein] <=> Butyryl-[acp]. Butyryl-[acp] + NAD+ <=> But-2-enoyl-[acyl-carrier protein] + NADH + H+ (R04429, EC 1.3.1.9). Catalysed by enoyl-[acyl-carrier protein] reductase I: SOTONIA3_00106. Alternatively: Butyryl-[acp] + NADP+ <=> But-2-enoyl-[acyl-carrier protein] + NADPH + H+ (R04430, EC 1.3.1.10). Catalysed by enoyl-[acyl-carrier protein] reductase I: SOTONIA3_00106.
Step 5: Butyryl-[acp] + Malonyl-[acyl-carrier protein] => 3-Oxohexanoyl-[acp]. Butyryl-[acp] + Malonyl-[acyl-carrier protein] <=> 3-Oxohexanoyl-[acp] + CO2 + Acyl-carrier protein (R04952, EC 2.3.1.179). Catalysed by 3-oxoacyl-[acyl-carrier-protein] synthase II: SOTONIA3_00826.
Step 6: 3-Oxohexanoyl-[acp] <=> (3R)-3-Hydroxyhexanoyl-[acyl-carrier protein]. (3R)-3-Hydroxyhexanoyl-[acyl-carrier protein] + NADP+ <=> 3-Oxohexanoyl-[acp] + NADPH + H+ (R04953, EC 1.1.1.100). Catalysed by 3-oxoacyl-[acyl-carrier protein] reductase: SOTONIA3_00248.
Step 7: (3R)-3-Hydroxyhexanoyl-[acyl-carrier protein] <=> trans-Hex-2-enoyl-[acp]. (3R)-3-Hydroxyhexanoyl-[acyl-carrier protein] <=> trans-Hex-2-enoyl-[acp] + H2O (R04954, EC 4.2.1.59). Catalysed by 3-hydroxyacyl-[acyl-carrier-protein] dehydratase: SOTONIA3_00566.
Step 8: trans-Hex-2-enoyl-[acp] <=> Hexanoyl-[acp]. Hexanoyl-[acp] + NAD+ <=> trans-Hex-2-enoyl-[acp] + NADH + H+ (R04955, EC 1.3.1.9). Catalysed by enoyl-[acyl-carrier protein] reductase I: SOTONIA3_00106. Alternatively: Hexanoyl-[acp] + NADP+ <=> trans-Hex-2-enoyl-[acp] + NADPH + H+ (R04956, EC 1.3.1.10). Catalysed by enoyl-[acyl-carrier protein] reductase I: SOTONIA3_00106.
Step 9: Hexanoyl-[acp] + Malonyl-[acyl-carrier protein] => 3-Oxooctanoyl-[acp]. Hexanoyl-[acp] + Malonyl-[acyl-carrier protein] <=> 3-Oxooctanoyl-[acp] + CO2 + Acyl-carrier protein (R04957, EC 2.3.1.179). Catalysed by 3-oxoacyl-[acyl-carrier-protein] synthase II: SOTONIA3_00826.
Step 10: 3-Oxooctanoyl-[acp] <=> (3R)-3-Hydroxyoctanoyl-[acyl-carrier protein]. (3R)-3-Hydroxyoctanoyl-[acyl-carrier protein] + NADP+ <=> 3-Oxooctanoyl-[acp] + NADPH + H+ (R04536, EC 1.1.1.100). Catalysed by 3-oxoacyl-[acyl-carrier protein] reductase: SOTONIA3_00248.
Step 11: (3R)-3-Hydroxyoctanoyl-[acyl-carrier protein] <=> trans-Oct-2-enoyl-[acp]. (3R)-3-Hydroxyoctanoyl-[acyl-carrier protein] <=> trans-Oct-2-enoyl-[acp] + H2O (R04537, EC 4.2.1.59). Catalysed by 3-hydroxyacyl-[acyl-carrier-protein] dehydratase: SOTONIA3_00566.
Step 12: trans-Oct-2-enoyl-[acp] <=> Octanoyl-[acp]. Octanoyl-[acp] + NAD+ <=> trans-Oct-2-enoyl-[acp] + NADH + H+ (R04958, EC 1.3.1.9). Catalysed by enoyl-[acyl-carrier protein] reductase I: SOTONIA3_00106. Alternatively: Octanoyl-[acp] + NADP+ <=> trans-Oct-2-enoyl-[acp] + NADPH + H+ (R04959, EC 1.3.1.10). Catalysed by enoyl-[acyl-carrier protein] reductase I: SOTONIA3_00106.
Step 13: Octanoyl-[acp] + Malonyl-[acyl-carrier protein] => 3-Oxodecanoyl-[acp]. Octanoyl-[acp] + Malonyl-[acyl-carrier protein] <=> 3-Oxodecanoyl-[acp] + CO2 + Acyl-carrier protein (R04960, EC 2.3.1.179). Catalysed by 3-oxoacyl-[acyl-carrier-protein] synthase II: SOTONIA3_00826.
Step 14: 3-Oxodecanoyl-[acp] <=> (3R)-3-Hydroxydecanoyl-[acyl-carrier protein]. (3R)-3-Hydroxydecanoyl-[acyl-carrier protein] + NADP+ <=> 3-Oxodecanoyl-[acp] + NADPH (R04534, EC 1.1.1.100). Catalysed by 3-oxoacyl-[acyl-carrier protein] reductase: SOTONIA3_00248.
Step 15: (3R)-3-Hydroxydecanoyl-[acyl-carrier protein] <=> trans-Dec-2-enoyl-[acp]. (3R)-3-Hydroxydecanoyl-[acyl-carrier protein] <=> trans-Dec-2-enoyl-[acp] + H2O (R04535, EC 4.2.1.59). Catalysed by 3-hydroxyacyl-[acyl-carrier-protein] dehydratase: SOTONIA3_00566.
Step 16: trans-Dec-2-enoyl-[acp] <=> Decanoyl-[acp]. Decanoyl-[acp] + NAD+ <=> trans-Dec-2-enoyl-[acp] + NADH + H+ (R04961, EC 1.3.1.9). Catalysed by enoyl-[acyl-carrier protein] reductase I: SOTONIA3_00106. Alternatively: Decanoyl-[acp] + NADP+ <=> trans-Dec-2-enoyl-[acp] + NADPH + H+ (R04962, EC 1.3.1.10). Catalysed by enoyl-[acyl-carrier protein] reductase I: SOTONIA3_00106.
Step 17: Decanoyl-[acp] + Malonyl-[acyl-carrier protein] => 3-Oxododecanoyl-[acp]. Decanoyl-[acp] + Malonyl-[acyl-carrier protein] <=> 3-Oxododecanoyl-[acp] + CO2 + Acyl-carrier protein (R04963, EC 2.3.1.179). Catalysed by 3-oxoacyl-[acyl-carrier-protein] synthase II: SOTONIA3_00826.
Step 18: 3-Oxododecanoyl-[acp] <=> (3R)-3-Hydroxydodecanoyl-[acyl-carrier protein]. (3R)-3-Hydroxydodecanoyl-[acyl-carrier protein] + NADP+ <=> 3-Oxododecanoyl-[acp] + NADPH + H+ (R04964, EC 1.1.1.100). Catalysed by 3-oxoacyl-[acyl-carrier protein] reductase: SOTONIA3_00248.
Step 19: (3R)-3-Hydroxydodecanoyl-[acyl-carrier protein] <=> trans-Dodec-2-enoyl-[acp]. (3R)-3-Hydroxydodecanoyl-[acyl-carrier protein] <=> trans-Dodec-2-enoyl-[acp] + H2O (R04965, EC 4.2.1.59). Catalysed by 3-hydroxyacyl-[acyl-carrier-protein] dehydratase: SOTONIA3_00566.
Step 20: trans-Dodec-2-enoyl-[acp] <=> Dodecanoyl-[acyl-carrier protein]. Dodecanoyl-[acyl-carrier protein] + NAD+ <=> trans-Dodec-2-enoyl-[acp] + NADH + H+ (R04724, EC 1.3.1.9). Catalysed by enoyl-[acyl-carrier protein] reductase I: SOTONIA3_00106. Alternatively: Dodecanoyl-[acyl-carrier protein] + NADP+ <=> trans-Dodec-2-enoyl-[acp] + NADPH + H+ (R04725, EC 1.3.1.10). Catalysed by enoyl-[acyl-carrier protein] reductase I: SOTONIA3_00106.
Step 21: Dodecanoyl-[acyl-carrier protein] + Malonyl-[acyl-carrier protein] => 3-Oxotetradecanoyl-[acp]. Dodecanoyl-[acyl-carrier protein] + Malonyl-[acyl-carrier protein] <=> 3-Oxotetradecanoyl-[acp] + CO2 + Acyl-carrier protein (R04726, EC 2.3.1.179). Catalysed by 3-oxoacyl-[acyl-carrier-protein] synthase II: SOTONIA3_00826.
Step 22: 3-Oxotetradecanoyl-[acp] <=> (3R)-3-Hydroxytetradecanoyl-[acyl-carrier protein]. (3R)-3-Hydroxytetradecanoyl-[acyl-carrier protein] + NADP+ <=> 3-Oxotetradecanoyl-[acp] + NADPH + H+ (R04566, EC 1.1.1.100). Catalysed by 3-oxoacyl-[acyl-carrier protein] reductase: SOTONIA3_00248.
Step 23: (3R)-3-Hydroxytetradecanoyl-[acyl-carrier protein] <=> trans-Tetradec-2-enoyl-[acp]. (3R)-3-Hydroxytetradecanoyl-[acyl-carrier protein] <=> trans-Tetradec-2-enoyl-[acp] + H2O (R04568, EC 4.2.1.59). Catalysed by 3-hydroxyacyl-[acyl-carrier-protein] dehydratase: SOTONIA3_00566.
Step 24: trans-Tetradec-2-enoyl-[acp] <=> Tetradecanoyl-[acp]. Tetradecanoyl-[acp] + NAD+ <=> trans-Tetradec-2-enoyl-[acp] + NADH + H+ (R04966, EC 1.3.1.9). Catalysed by enoyl-[acyl-carrier protein] reductase I: SOTONIA3_00106. Alternatively: Tetradecanoyl-[acp] + NADP+ <=> trans-Tetradec-2-enoyl-[acp] + NADPH + H+ (R04967, EC 1.3.1.10). Catalysed by enoyl-[acyl-carrier protein] reductase I: SOTONIA3_00106.
Step 25: Tetradecanoyl-[acp] + Malonyl-[acyl-carrier protein] => 3-Oxohexadecanoyl-[acp]. Tetradecanoyl-[acp] + Malonyl-[acyl-carrier protein] <=> 3-Oxohexadecanoyl-[acp] + CO2 + Acyl-carrier protein (R04968, EC 2.3.1.179). Catalysed by 3-oxoacyl-[acyl-carrier-protein] synthase II: SOTONIA3_00826.
Step 26: 3-Oxohexadecanoyl-[acp] <=> (3R)-3-Hydroxypalmitoyl-[acyl-carrier protein]. (3R)-3-Hydroxypalmitoyl-[acyl-carrier protein] + NADP+ <=> 3-Oxohexadecanoyl-[acp] + NADPH + H+ (R04543, EC 1.1.1.100). Catalysed by 3-oxoacyl-[acyl-carrier protein] reductase: SOTONIA3_00248.
Step 27: (3R)-3-Hydroxypalmitoyl-[acyl-carrier protein] <=> trans-Hexadec-2-enoyl-[acp]. (3R)-3-Hydroxypalmitoyl-[acyl-carrier protein] <=> trans-Hexadec-2-enoyl-[acp] + H2O (R04544, EC 4.2.1.59). Catalysed by 3-hydroxyacyl-[acyl-carrier-protein] dehydratase: SOTONIA3_00566.
Step 28: trans-Hexadec-2-enoyl-[acp] <=> Hexadecanoyl-[acp]. Hexadecanoyl-[acp] + NAD+ <=> trans-Hexadec-2-enoyl-[acp] + NADH + H+ (R04969, EC 1.3.1.9). Catalysed by enoyl-[acyl-carrier protein] reductase I: SOTONIA3_00106. Alternatively: Hexadecanoyl-[acp] + NADP+ <=> trans-Hexadec-2-enoyl-[acp] + NADPH + H+ (R04970, EC 1.3.1.10). Catalysed by enoyl-[acyl-carrier protein] reductase I: SOTONIA3_00106.

Reaction sequence 2 (genes listed for only part of it):
Step 1: Acetyl-CoA <=> Malonyl-CoA. ATP + Acetyl-CoA + HCO3- <=> ADP + Orthophosphate + Malonyl-CoA (R00742, EC 6.4.1.2). Catalysed by acetyl-CoA carboxylase, biotin carboxylase subunit: SOTONIA3_00126; acetyl-CoA carboxylase carboxyl transferase subunit alpha: SOTONIA3_00276; acetyl-CoA carboxylase carboxyl transferase subunit beta: SOTONIA3_00304; acetyl-CoA carboxylase biotin carboxyl carrier protein: SOTONIA3_00125.
Step 2: Malonyl-CoA => Malonyl-[acyl-carrier protein]. Malonyl-CoA + Acyl-carrier protein <=> CoA + Malonyl-[acyl-carrier protein] (R01626, EC 2.3.1.39). Catalysed by [acyl-carrier-protein] S-malonyltransferase: SOTONIA3_00249.
Step 3: From the substrate of step 1: Acetyl-CoA => Acetyl-[acyl-carrier protein]. Reaction R01624. No gene is listed for this step.
Step 4: Acetyl-[acyl-carrier protein] + Malonyl-[acyl-carrier protein] => Acetoacetyl-[acp]. Reaction R04355 (SOTONIA3_00826), as in step 1 of reaction sequence 1.
* Alternative to steps 3-4: Acetyl-CoA + Malonyl-[acyl-carrier protein] => Acetoacetyl-[acp]. Acetyl-CoA + Malonyl-[acyl-carrier protein] <=> Acetoacetyl-[acp] + CoA + CO2 (R10707, EC 2.3.1.180). Catalysed by 3-oxoacyl-[acyl-carrier-protein] synthase III: SOTONIA3_00250.

Further reactions:
* Acyl-[acyl-carrier protein] + Malonyl-[acyl-carrier protein] => 3-Oxoacyl-[acyl-carrier protein]. Acyl-[acyl-carrier protein] + Malonyl-[acyl-carrier protein] <=> 3-Oxoacyl-[acyl-carrier protein] + CO2 + Acyl-carrier protein (R02768, EC 2.3.1.179). Catalysed by 3-oxoacyl-[acyl-carrier-protein] synthase II: SOTONIA3_00826.
* 3-Oxoacyl-[acyl-carrier protein] <=> (3R)-3-Hydroxyacyl-[acyl-carrier protein]. (3R)-3-Hydroxyacyl-[acyl-carrier protein] + NADP+ <=> 3-Oxoacyl-[acyl-carrier protein] + NADPH + H+ (R02767, EC 1.1.1.100). Catalysed by 3-oxoacyl-[acyl-carrier protein] reductase: SOTONIA3_00248.
* (3R)-3-Hydroxyacyl-[acyl-carrier protein] <=> trans-2,3-Dehydroacyl-[acyl-carrier protein]. (3R)-3-Hydroxyacyl-[acyl-carrier protein] <=> trans-2,3-Dehydroacyl-[acyl-carrier protein] + H2O (R10208, EC 4.2.1.59). Catalysed by 3-hydroxyacyl-[acyl-carrier-protein] dehydratase: SOTONIA3_00566.
* trans-2,3-Dehydroacyl-[acyl-carrier protein] <=> Acyl-[acyl-carrier protein]. Acyl-[acyl-carrier protein] + NAD+ <=> trans-2,3-Dehydroacyl-[acyl-carrier protein] + NADH + H+ (R01403, EC 1.3.1.9). Catalysed by enoyl-[acyl-carrier protein] reductase I: SOTONIA3_00106.
* trans-2,3-Dehydroacyl-[acyl-carrier protein] <=> Acyl-[acyl-carrier protein]. Acyl-[acyl-carrier protein] + NADP+ <=> trans-2,3-Dehydroacyl-[acyl-carrier protein] + NADPH + H+ (R01404, EC 1.3.1.10). Catalysed by enoyl-[acyl-carrier protein] reductase I: SOTONIA3_00106.
* Hexadecanoyl-[acp] + Malonyl-[acyl-carrier protein] => 3-Oxostearoyl-[acp]. Hexadecanoyl-[acp] + Malonyl-[acyl-carrier protein] <=> 3-Oxostearoyl-[acp] + Acyl-carrier protein + CO2 (R07762, EC 2.3.1.179). Catalysed by 3-oxoacyl-[acyl-carrier-protein] synthase II: SOTONIA3_00826.
* 3-Oxostearoyl-[acp] <=> (3R)-3-Hydroxyoctadecanoyl-[acyl-carrier protein]. 3-Oxostearoyl-[acp] + NADPH + H+ <=> (3R)-3-Hydroxyoctadecanoyl-[acyl-carrier protein] + NADP+ (R07763, EC 1.1.1.100). Catalysed by 3-oxoacyl-[acyl-carrier protein] reductase: SOTONIA3_00248.
* (3R)-3-Hydroxyoctadecanoyl-[acyl-carrier protein] <=> (2E)-Octadecenoyl-[acp]. (3R)-3-Hydroxyoctadecanoyl-[acyl-carrier protein] <=> (2E)-Octadecenoyl-[acp] + H2O (R07764, EC 2.3.1.-, 4.2.1.-). Catalysed by 3-hydroxyacyl-[acyl-carrier-protein] dehydratase: SOTONIA3_00566.
* (2E)-Octadecenoyl-[acp] <=> Octadecanoyl-[acyl-carrier protein]. (2E)-Octadecenoyl-[acp] + NADH + H+ <=> Octadecanoyl-[acyl-carrier protein] + NAD+ (R07765, EC 1.3.1.9). Catalysed by enoyl-[acyl-carrier protein] reductase I: SOTONIA3_00106.

Other genes on the map:
* SOTONIA3_00247: acyl carrier protein [K02078]

This pathway is Fatty acid biosynthesis - Chlamydia trachomatis Ia/SotonIa3.
KEGG pathway ctrj00061
Class: Metabolism > Lipid metabolism

Modules complete in this genome:
* Fatty acid biosynthesis, initiation (M00082)
* Fatty acid biosynthesis, elongation (M00083)
